Tryptophan metabolism in Secundilactobacillus similis DSM 23365 = JCM 2765
Subsystem of Lactobacillus similis DSM 23365 = JCM 2765 (Tjmoutinho/Lactobacillus), a genome-scale metabolic model of Secundilactobacillus similis DSM 23365 = JCM 2765. It holds 3 reactions and 2 genes.
The model file names no subsystems; reactions are grouped by the subsystem or pathway that their identifiers have in BiGG, VMH, KEGG or MetaCyc, so a group may be only a fragment of its pathway.

reaction | equation | compartment | EC | gene rule | PMID
rxn03366_c: rxn03366 | H2O + NADP + 5-(2'-Formylethyl)-4,6-dihydroxypicolinate <-> NADPH + 2 H+ + 5-(2'-Carboxyethyl)-4,6-dihydroxypicolinate | cytosol | 1.2.1.- | 1423804_._3_._peg_._2449 | -
rxn03365_c: rxn03365 | H2O + NAD + 5-(2'-Formylethyl)-4,6-dihydroxypicolinate <-> NADH + 2 H+ + 5-(2'-Carboxyethyl)-4,6-dihydroxypicolinate | cytosol | 1.2.1.- | 1423804_._3_._peg_._2449 | -
rxn02222_c: Indole-3-acetamide amidohydrolase | H2O + Indole-3-acetamide -> NH3 + Indoleacetate | cytosol | 3.5.1.4 | 1423804_._3_._peg_._3163 | -